H2S transport via diffusion in an organism or community that the file does not name
Subsystem of iAK692_autotrophy.xml (MEWorkbench/biocomponents), a genome-scale metabolic model of an organism or community that the file does not name. It holds 2 reactions.

1. H2s transport via diffusion (extracellular to periplasm)
   H2S [cytosol] <=> H2S [extra_organism] Closed in the default model.

Boundary reactions, extra_organism, closed by default: H2S.